One subsystem of AGORA2 Bifidobacterium breve MCC 0476, a genome-scale metabolic model of Bifidobacterium breve MCC 0476, version 2.01: 10 reactions and 10 genes.

1. 3-deoxy-D-arabino-heptulosonate 7-phosphate synthetase, EC 4.1.2.15
   D-Erythrose 4-phosphate + H2O + Phosphoenolpyruvate => 2-Dehydro-3-deoxy-D-arabino-heptonate 7-phosphate + phosphate  (cytosol)
   Genes: unknown gene and (BBM0476_RS02220 or BBM0476_RS02225) and unknown gene

2. 3-dehydroquinate synthase, EC 4.2.3.4
   2-Dehydro-3-deoxy-D-arabino-heptonate 7-phosphate => 3-Dehydroquinate + phosphate  (cytosol)
   Genes: BBM0476_RS04350

3. 3-dehydroquinate dehydratase, irreversible, EC 4.2.1.10
   3-Dehydroquinate => 3-Dehydroshikimate + H2O  (cytosol)
   Genes: BBM0476_RS04355

4. shikimate dehydrogenase, EC 1.1.1.25
   3-Dehydroshikimate + H+ + NADPH <=> NADP+ + Shikimate  (cytosol)
   Genes: BBM0476_RS04790

5. shikimate kinase, EC 2.7.1.71
   ATP + Shikimate => ADP + H+ + Shikimate 5-phosphate  (cytosol)
   Genes: BBM0476_RS04350

6. 3-phosphoshikimate 1-carboxyvinyltransferase, EC 2.5.1.19
   Phosphoenolpyruvate + Shikimate 5-phosphate <=> 5-O-(1-Carboxyvinyl)-3-phosphoshikimate + phosphate  (cytosol)
   Genes: BBM0476_RS07520

7. chorismate synthase, EC 4.2.3.5
   5-O-(1-Carboxyvinyl)-3-phosphoshikimate => chorismate + phosphate  (cytosol)
   Genes: BBM0476_RS04345

8. L-arogenate:2-oxoglutarate aminotransferase, EC 2.6.1.57
   L-Arogenate + Oxaloacetate <=> L-aspartate + Prephenate  (cytosol)
   Genes: BBM0476_RS04775

9. prephenate dehydratase, EC 4.2.1.51
   H+ + Prephenate => CO2 + H2O + keto-phenylpyruvate  (cytosol)
   Genes: BBM0476_RS05900

10. Phenylalanine Transaminase, EC 2.6.1.1, 2.6.1.42, 2.6.1.5, 2.6.1.57, 2.6.1.58, 2.6.1.9
   2-Oxoglutarate + L-phenylalanine <=> L-glutamate + keto-phenylpyruvate  (cytosol)
   Genes: BBM0476_RS04775 or (unknown gene and BBM0476_RS06265)

Subsystem: Phenylalanine metabolism